Path2Models BMID000000141410: Chloroalkane and chloroalkene degradation
Organism: Streptococcus mitis (strain B6)
2 reactions and 3 genes.
The model assigns no subsystems; reactions are grouped by the KEGG pathway of their KEGG reaction, so a group may be only a fragment of its pathway. Arrows are two-way because the pipeline did not curate directions.

reaction | equation | compartment | EC | gene rule | PMID
MNXR15972_i: trans-3-Chloro-2-propene-1-ol:NAD+ oxidoreductase | H(+) + NADH(2-) + trans-3-Chloroallyl aldehyde <-> 3-chloroprop-2-en-1-ol + NAD(+) | intracellular | 1.1.1.1 | smi_0203 or smi_0231 or smi_0275 | -
MNXR15973_i: cis-3-chloro-2-propene-1-ol:NAD+ oxidoreductase | H(+) + NADH(2-) + cis-3-Chloroallyl aldehyde <-> cis-3-chloroprop-2-en-1-ol + NAD(+) | intracellular | 1.1.1.1 | smi_0203 or smi_0231 or smi_0275 | -